486698.10 (emmamglass/ProbioticsAndWomensHealth): One carbon pool by folate
Organism: Mycobacterium riyadhense
14 reactions and 13 genes.
The model file names no subsystems; reactions are grouped by the subsystem or pathway that their identifiers have in BiGG, VMH, KEGG or MetaCyc, so a group may be only a fragment of its pathway.
Identifiers like dbr:Deba_2768 are KEGG genes, often of other species, which seem to stand in for this genome's matching genes.

1. 10-Formyltetrahydrofolate:L-methionyl-tRNA N-formyltransferase (rxn30128_c), EC 2.1.2.9
   10-Formyltetrahydrofolate + L-Methionyl-tRNA <-> Tetrahydrofolate + N-Formylmethionyl-tRNA + H+  (cytosol)
   Genes: dbr:Deba_2768 or mkn:MKAN_04875 or tmr:Tmar_0918 or mhad:B586_13495

2. N2-Formyl-N1-(5-phospho-D-ribosyl)glycinamide formyltransferase (rxn35343_c), EC 2.1.2.2
   N-Formyl-GAR + 2 H+ + Tetrahydrofolate <-> 5-10-Methenyltetrahydrofolate + H2O + GAR  (cytosol)
   Genes: mcz:BN45_10433 or mpa:MAP_0902

3. Methenyltetrahydrofolate Cyclohydrolase (rxn35246_c), EC 3.5.4.9
   H+ + 10-Formyltetrahydrofolate <-> H2O + 5-10-Methenyltetrahydrofolate  (cytosol)
   Genes: mmal:CKJ54_20010

4. Methylenetetrahydrofolate Dehydrogenase (Nadp+) (rxn32777_c), EC 1.5.1.5
   NADPH + 5-10-Methenyltetrahydrofolate <-> NADP + 5-10-Methylenetetrahydrofolate  (cytosol)
   Genes: mmal:CKJ54_20010

5. 5-Methyltetrahydrofolate:Nad+ Oxidoreductase (rxn35346_c), EC 1.5.1.20
   NADH + H+ + 5-10-Methylenetetrahydrofolate <-> NAD + 5-Methyltetrahydrofolate  (cytosol)
   Genes: bbar:RHAL1_02630

6. 5,10-methylenetetrahydrofolate reductase (FADH)-(NADP) (rxn31870_c), EC 1.5.1.20
   NADPH + H+ + 5-10-Methylenetetrahydrofolate <-> NADP + 5-Methyltetrahydrofolate  (cytosol)
   Genes: bbar:RHAL1_02630

7. 5,6,7,8-Tetrahydrofolate:Nadp+ Oxidoreductase (rxn12649_c), EC 1.5.1.3
   Folate + 2 NADPH + 2 H+ <-> 2 NADP + Tetrahydrofolate  (cytosol)
   Genes: mnv:MNVI_33550

8. 5,6,7,8-tetrahydrofolate:NADP+ oxidoreductase (rxn30104_c), EC 1.5.1.3
   NADP + Tetrahydrofolate <-> NADPH + H+ + Dihydrofolate  (cytosol)
   Genes: mnv:MNVI_33550

9. Dihydrofolate:NAD+ oxidoreductase (rxn01601_c), EC 1.5.1.3
   NAD + Dihydrofolate <-> NADH + H+ + Folate  (cytosol)
   Genes: mnv:MNVI_33550

10. 5,6,7,8-Tetrahydrofolate:NAD+ oxidoreductase (rxn14120_c), EC 1.5.1.3
   2 NAD + Tetrahydrofolate <-> 2 NADH + 2 H+ + Folate  (cytosol)
   Genes: mnv:MNVI_33550

11. Dihydrofolate:NADP+ oxidoreductase (rxn01602_c), EC 1.5.1.3
   NADP + Dihydrofolate <-> NADPH + H+ + Folate  (cytosol)
   Genes: mnv:MNVI_33550

12. 5,6,7,8-Tetrahydrofolate:NAD+ oxidoreductase (rxn32434_c), EC 1.5.1.3
   NADH + H+ + Dihydrofolate <-> NAD + Tetrahydrofolate  (cytosol)
   Genes: mnv:MNVI_33550

13. 5-Formyltetrahydrofolate Cyclo-Ligase (rxn32228_c), EC 6.3.3.2
   5-Formyltetrahydrofolate + ATP -> ADP + Phosphate + 5-10-Methenyltetrahydrofolate  (cytosol)
   Genes: mtb:TBMG_02997 or lpil:LIP_0154

14. RXN-6321 (rxn24149_c), EC 2.1.2.10
   H+ + 5-Formyltetrahydrofolate -> H2O + 5-10-Methenyltetrahydrofolate  (cytosol)
   Genes: mhad:B586_10115 or age:AA314_08926